# Folate biosynthesis - Bifidobacterium dentium JCM 1195 = DSM 20436
KEGG pathway bdn00790
Organism: Bifidobacterium dentium JCM 1195 = DSM 20436 (Prokaryotes > Bacteria > Actinomycetota > Bifidobacterium)
Projected from a reference pathway through KEGG orthologs, so not all of it need apply to this organism.
Class: Metabolism > Metabolism of cofactors and vitamins

## Tetrahydrofolate biosynthesis, GTP => THF (module M00126, partly present)
1. GTP => Formamidopyrimidine nucleoside triphosphate. GTP + H2O <=> Formamidopyrimidine nucleoside triphosphate (R00428, EC 3.5.4.16). Catalysed by GTP cyclohydrolase IA: BBDE_0524.
2. Formamidopyrimidine nucleoside triphosphate => 2,5-Diaminopyrimidine nucleoside triphosphate. Formamidopyrimidine nucleoside triphosphate + H2O <=> 2,5-Diaminopyrimidine nucleoside triphosphate + Formate (R05046, EC 3.5.4.16). Catalysed by GTP cyclohydrolase IA: BBDE_0524.
3. 2,5-Diaminopyrimidine nucleoside triphosphate <=> 2,5-Diamino-6-(5'-triphosphoryl-3',4'-trihydroxy-2'-oxopentyl)-amino-4-oxopyrimidine (R05048, EC 3.5.4.16). Catalysed by GTP cyclohydrolase IA: BBDE_0524.
4. 2,5-Diamino-6-(5'-triphosphoryl-3',4'-trihydroxy-2'-oxopentyl)-amino-4-oxopyrimidine => 7,8-Dihydroneopterin 3'-triphosphate. 7,8-Dihydroneopterin 3'-triphosphate + H2O <=> 2,5-Diamino-6-(5'-triphosphoryl-3',4'-trihydroxy-2'-oxopentyl)-amino-4-oxopyrimidine (R04639, EC 3.5.4.16). Catalysed by GTP cyclohydrolase IA: BBDE_0524.
5. 7,8-Dihydroneopterin 3'-triphosphate => Dihydroneopterin phosphate. Reaction R04638. No gene is listed for this step.
6. Dihydroneopterin phosphate => 7,8-Dihydroneopterin. Reaction R04621. No gene is listed for this step.
  Alternative to steps 5-6: 7,8-Dihydroneopterin 3'-triphosphate => 7,8-Dihydroneopterin. 7,8-Dihydroneopterin 3'-triphosphate + 3 H2O <=> 7,8-Dihydroneopterin + 3 Orthophosphate (R04620, EC 3.1.3.1). Catalysed by alkaline phosphatase: BBDE_2050.
7. 7,8-Dihydroneopterin => 6-(Hydroxymethyl)-7,8-dihydropterin. 7,8-Dihydroneopterin <=> Glycolaldehyde + 6-(Hydroxymethyl)-7,8-dihydropterin (R03504, EC 4.1.2.25). Catalysed by dihydroneopterin aldolase / 2-amino-4-hydroxy-6-hydroxymethyldihydropteridine diphosphokinase: BBDE_0526.
8. 6-(Hydroxymethyl)-7,8-dihydropterin => 6-Hydroxymethyl-7,8-dihydropterin diphosphate. ATP + 6-(Hydroxymethyl)-7,8-dihydropterin <=> AMP + 6-Hydroxymethyl-7,8-dihydropterin diphosphate (R03503, EC 2.7.6.3). Catalysed by dihydroneopterin aldolase / 2-amino-4-hydroxy-6-hydroxymethyldihydropteridine diphosphokinase: BBDE_0526.
9. From the product of step 7: 6-(Hydroxymethyl)-7,8-dihydropterin => Dihydropteroate. 6-(Hydroxymethyl)-7,8-dihydropterin + 4-Aminobenzoate <=> Dihydropteroate + H2O (R03066, EC 2.5.1.15). Catalysed by dihydropteroate synthase: BBDE_0525.
10. From the product of step 8: 6-Hydroxymethyl-7,8-dihydropterin diphosphate => Dihydropteroate. 6-Hydroxymethyl-7,8-dihydropterin diphosphate + 4-Aminobenzoate <=> Diphosphate + Dihydropteroate (R03067, EC 2.5.1.15). Catalysed by dihydropteroate synthase: BBDE_0525.
11. Dihydropteroate => Dihydrofolate. ATP + Dihydropteroate + L-Glutamate <=> ADP + Orthophosphate + Dihydrofolate (R02237, EC 6.3.2.12, 6.3.2.17). Catalysed by dihydrofolate synthase / folylpolyglutamate synthase: BBDE_1449.
12. Dihydrofolate <=> Tetrahydrofolate. Tetrahydrofolate + NAD+ <=> Dihydrofolate + NADH + H+ (R00936, EC 1.5.1.3). Catalysed by dihydrofolate reductase: BBDE_0504. Alternatively: Tetrahydrofolate + NADP+ <=> Dihydrofolate + NADPH + H+ (R00939, EC 1.5.1.3). Catalysed by dihydrofolate reductase: BBDE_0504.

## Further reactions
  Dihydrofolate <=> Folate. Dihydrofolate + NAD+ <=> Folate + NADH + H+ (R02235, EC 1.5.1.3). Catalysed by dihydrofolate reductase: BBDE_0504.
  Folate => Tetrahydrofolate. Tetrahydrofolate + 2 NAD+ <=> Folate + 2 NADH + 2 H+ (R00937, EC 1.5.1.3). Catalysed by dihydrofolate reductase: BBDE_0504.
  Tetrahydrofolate <=> THF-L-glutamate. ATP + Tetrahydrofolate + L-Glutamate <=> ADP + Orthophosphate + THF-L-glutamate (R00942, EC 6.3.2.17). Catalysed by dihydrofolate synthase / folylpolyglutamate synthase: BBDE_1449.
  Folate => Tetrahydrofolate. Tetrahydrofolate + 2 NADP+ <=> Folate + 2 NADPH + 2 H+ (R00940, EC 1.5.1.3). Catalysed by dihydrofolate reductase: BBDE_0504.
  Dihydrofolate <=> Folate. Dihydrofolate + NADP+ <=> Folate + NADPH + H+ (R02236, EC 1.5.1.3). Catalysed by dihydrofolate reductase: BBDE_0504.
  7,8-Dihydrobiopterin => Tetrahydrobiopterin. Tetrahydrobiopterin + NADP+ <=> 7,8-Dihydrobiopterin + NADPH + H+ (R11765, EC 1.5.1.3). Catalysed by dihydrofolate reductase: BBDE_0504.
  Chorismate => 4-Amino-4-deoxychorismate. Chorismate + L-Glutamine <=> 4-Amino-4-deoxychorismate + L-Glutamate (R01716, EC 2.6.1.85). Catalysed by para-aminobenzoate synthetase component II: BBDE_0034.
  4-Amino-4-deoxychorismate => 4-Aminobenzoate. 4-Amino-4-deoxychorismate <=> 4-Aminobenzoate + Pyruvate (R05553, EC 4.1.3.38). Catalysed by 4-amino-4-deoxychorismate lyase: BBDE_0093.
  THF-polyglutamate <=> THF-polyglutamate. ATP + THF-polyglutamate(n) + L-Glutamate <=> ADP + Orthophosphate + THF-polyglutamate(n+1) (R04241, EC 6.3.2.17). Catalysed by dihydrofolate synthase / folylpolyglutamate synthase: BBDE_1449.
